Nucleotide sugar metabolism in Escherichia coli H736
Subsystem of AGORA2 Escherichia coli H736, a genome-scale metabolic model of Escherichia coli H736, version 2.01. It holds 7 reactions and 13 genes.

1. GTP:alpha-D-glucose-1-phosphate guanylyltransferase (AGPGT)
   D-Glucose 1-phosphate + GTP + proton → GDP-glucose + Diphosphate  (cytosol)
   Genes: ECHG_RS16550 or WP_000011603.1

2. CDP-3,6-dideoxy-D-glucose 2-epimerase (DDOGE)
   CDP-3,6-dideoxy-D-glucose ⇌ CDP-3,6-dideoxy-D-mannose  (cytosol)
   Genes: ECHG_RS02420

3. ADP:glucose-1-phosphate adenylyltransferase (G1PAT)
   ADP + D-Glucose 1-phosphate + proton ⇌ ADP alpha-D-glucoside(2-) + hydrogenphosphate  (cytosol)
   Genes: WP_001090386.1

4. Glucose-1-Phosphate Thymidylyltransferase (G1PTT), EC 2.7.7.24
   dTTP + D-Glucose 1-phosphate + proton → dTDP-glucose(2-) + Diphosphate  (cytosol)
   Genes: ECHG_RS02405 or ECHG_RS19245

5. DTDPglucose 4, 6-Dehydratase (TDPGDH), EC 4.2.1.46
   dTDP-glucose(2-) → dTDP-4-dehydro-6-deoxy-alpha-D-glucose(2-) + Water  (cytosol)
   Genes: ECHG_RS11045 or WP_001226601.1 or ECHG_RS02410

6. ADP:D-ribose-5-phosphate adenylyltransferase (R5PAT)
   ADP + proton + alpha-D-Ribose 5-phosphate ⇌ ADPribose + hydrogenphosphate  (cytosol)
   Genes: WP_000859525.1 or ECHG_RS19965

7. ATP:D-ribose-5-phosphate 1-phosphotransferase (R5PPT)
   ATP + alpha-D-Ribose 5-phosphate ⇌ ADP + proton + D-Ribose 1,5-bisphosphate  (cytosol)
   Genes: WP_000068079.1 or ECHG_RS15040

Genes: ECHG_RS16550, WP_000011603.1, ECHG_RS02420, WP_001090386.1, ECHG_RS02405, ECHG_RS19245, WP_000859525.1, ECHG_RS19965, WP_000068079.1, ECHG_RS15040, ECHG_RS11045, WP_001226601.1, ECHG_RS02410